One subsystem of Lactobacillus agilis strain UMNLA5 (Tjmoutinho/Lactobacillus), a genome-scale metabolic model of Ligilactobacillus agilis: 4 reactions and 3 genes.
The model file names no subsystems; reactions are grouped by the subsystem or pathway that their identifiers have in BiGG, VMH, KEGG or MetaCyc, so a group may be only a fragment of its pathway.

1. 2-amino-4-hydroxy-6-hydroxymethyl-7,8-dihydropteridine-diphosphate:4-aminobenzoate 2-amino-4-hydroxydihydropteridine-6-methenyltransferase, EC 2.5.1.15
   ABEE + 2-Amino-4-hydroxy-6-hydroxymethyl-7-8-dihydropteridinediphosphate → PPi + H+ + Dihydropteroate  (cytosol)
   Genes: 1601_._10_._peg_._1723 or 1601_._10_._peg_._1724

2. 2-amino-4-hydroxy-6-hydroxymethyl-7,8-dihydropteridine:4-aminobenzoate 2-amino-4-hydroxydihydropteridine-6-methenyltransferase, EC 2.5.1.15
   ABEE + 6-hydroxymethyl dihydropterin ⇌ H2O + Dihydropteroate  (cytosol)
   Genes: 1601_._10_._peg_._1723 or 1601_._10_._peg_._1724

3. 7,8-dihydropteroate:L-glutamate ligase (ADP-forming), EC 6.3.2.12, 6.3.2.17
   ATP + L-Glutamate + Dihydropteroate → ADP + Phosphate + H+ + Dihydrofolate  (cytosol)
   Genes: 1601_._10_._peg_._1071 and 1601_._10_._peg_._1071

4. Tetrahydrofolate:L-glutamate gamma-ligase (ADP-forming), EC 6.3.2.17
   ATP + L-Glutamate + Tetrahydrofolate → ADP + Phosphate + H+ + THF-L-glutamate  (cytosol)
   Genes: 1601_._10_._peg_._1071 and 1601_._10_._peg_._1071

Genes: 1601_._10_._peg_._1723, 1601_._10_._peg_._1724, 1601_._10_._peg_._1071

Subsystem: Folate biosynthesis